# Benzoate degradation - Lactobacillus delbrueckii subsp. bulgaricus ATCC 11842
KEGG pathway ldb00362
Organism: Lactobacillus delbrueckii subsp. bulgaricus ATCC 11842 (Prokaryotes > Bacteria > Bacilli > Lactobacillus)
Derived from the reference map by orthology, which does not show that the pathway is active here.
Class: Metabolism > Xenobiotics biodegradation and metabolism

[Reactions]
  2-Hydroxymuconate <=> gamma-Oxalocrotonate (R03966, EC 5.3.2.6). Catalysed by 4-oxalocrotonate tautomerase: Ldb0052.
  Acetoacetyl-CoA => Acetyl-CoA. 2 Acetyl-CoA <=> CoA + Acetoacetyl-CoA (R00238, EC 2.3.1.9). Catalysed by acetyl-CoA C-acetyltransferase: Ldb0879.

[Compounds on the reference map, across all species]
Pyruvate; Acetyl-CoA; Oxaloacetate; Acetaldehyde; Catechol; Succinyl-CoA; Phenol; 4-Hydroxybenzoate; Benzoate; 2,3-Dihydroxybenzoate; 3,4-Dihydroxybenzoate; Acetoacetyl-CoA; Benzoyl-CoA; Glutaryl-CoA; Hydroquinone; 3-Hydroxybenzoate; 2-Hydroxy-2,4-pentadienoate; 2,5-Dihydroxybenzoate; 2-Hydroxymuconate semialdehyde; 3-Oxoadipate; Crotonoyl-CoA; Pimeloyl-CoA; (S)-3-Hydroxybutanoyl-CoA; 3-Carboxy-cis,cis-muconate; 2-Carboxy-2,5-dihydro-5-oxofuran-2-acetate; Benzene; Resorcinol; 2-Maleylacetate; 3-Oxoadipyl-CoA; Glutaconyl-1-CoA; cis,cis-Muconate; 2-Hydroxymuconate; 4-Methoxybenzoate; Benzene-1,2,4-triol; 4-Hydroxybenzoyl-CoA; gamma-Oxalocrotonate; 2-Oxo-2,3-dihydrofuran-5-acetate; 4-Hydroxy-2-oxopentanoate; 2-Pyrone-4,6-dicarboxylate; 3-Hydroxy-cis,cis-muconate; cis-1,2-Dihydrobenzene-1,2-diol; 4-Carboxy-4-hydroxy-2-oxoadipate; (1E,3E)-4-Hydroxybuta-1,3-diene-1,2,4-tricarboxylate; (1E)-4-Oxobut-1-ene-1,2,4-tricarboxylate; 3-Carboxy-2-hydroxymuconate semialdehyde; 4-Carboxy-2-hydroxymuconate semialdehyde; 3-Carboxy-2,5-dihydro-5-oxofuran-2-acetate; 2-Hydroxy-2-hydropyrone-4,6-dicarboxylate; Parapyruvate; 4-Methylene-2-oxoglutarate; (1R,6S)-1,6-Dihydroxycyclohexa-2,4-diene-1-carboxylate; Cyclohexa-1,5-diene-1-carbonyl-CoA; 2-Aminobenzenesulfonate; 3-Sulfocatechol; 3-Hydroxypimeloyl-CoA; 3-Oxopimeloyl-CoA; 6-Carboxyhex-2-enoyl-CoA; 6-Hydroxycyclohex-1-ene-1-carbonyl-CoA; Cyclohexa-2,5-diene-1-carbonyl-CoA; Cyclohexa-1,4-diene-1-carbonyl-CoA; Cyclohex-1-ene-1-carbonyl-CoA; 2-Hydroxycyclohexane-1-carbonyl-CoA; 2-Oxocyclohexane-1-carbonyl-CoA; 6-Oxocyclohex-1-ene-1-carbonyl-CoA; Cyclohexane-1-carboxylate; Cyclohexane-1-carbonyl-CoA; 5-Carboxy-2-pentenoyl-CoA; (S)-5-Oxo-2,5-dihydrofuran-2-acetate; 3,4-Didehydroadipyl-CoA; 3,4-Didehydroadipyl-CoA semialdehyde; 2,3-Epoxy-2,3-dihydrobenzoyl-CoA; 2,6-Dihydroxybenzoate
